Generated by homology with MetaCyc database (JunGeng/Microbiota-D3): pyruvate fermentation to butanoate
Organism: Alistipes sp. HGB5
3 reactions and 3 genes.

1. butyrate kinase, EC 2.7.2.7
   ATP + butanoate <=> ADP + butanoyl phosphate  (system)
   Genes: WP_009598780.1

2. phosphotransbutyrylase, EC 2.3.1.19
   butanoyl-CoA + phosphate <=> butanoyl phosphate + CoA  (system)
   Genes: WP_009598838.1

3. pyruvate synthase;pyruvate:ferredoxin oxidoreductase;pyruvate ferredoxin oxidoreductase;pyruvate-ferredoxin oxidoreductase, EC 1.2.7.1
   CoA + 2 Oxidized-ferredoxins + pyruvate <=> acetyl-CoA + CO2 + H+ + 2 Reduced-ferredoxins  (system)
   Genes: WP_009598917.1

Genes: WP_009598780.1, WP_009598917.1, WP_009598838.1